Gut microbiome atlas model msp_0520c: D-Glutamine and D-glutamate metabolism
Organism: Bacteroides gallinarum (metagenomic species pangenome msp_0520c)
4 reactions.
The model file names no subsystems; reactions are grouped by the subsystem or pathway that their identifiers have in BiGG, VMH, KEGG or MetaCyc, so a group may be only a fragment of its pathway.

1. L-Glutamate racemase (rxn00193), EC 5.1.1.3
   L-Glutamate ⇌ D-Glutamate  (cytosol)

2. UDP-N-acetylmuramoyl-L-alanine:D-glutamate ligase(ADP-forming) (rxn02008), EC 6.3.2.9
   ATP + D-Glutamate + UDP-N-acetylmuramoyl-L-alanine → ADP + Phosphate + H+ + UDP-N-acetylmuramoyl-L-alanyl-D-glutamate  (cytosol)

3. D-Glutamine amidohydrolase (rxn01153), EC 3.5.1.2, 3.5.1.35, 3.5.1.38
   H2O + D-Glutamine → NH3 + D-Glutamate  (cytosol)

4. UDP-N-acetylmuramate:L-alanine ligase (ADP-forming) (rxn02286), EC 6.3.2.8
   ATP + L-Alanine + UDP-MurNAc → ADP + Phosphate + H+ + UDP-N-acetylmuramoyl-L-alanine  (cytosol)